Organism: Mus musculus
Category: Metabolic

Summary
A triglyceride (TG, triacylglycerol, TAG, or triacylglyceride) is an ester derived from glycerol and three fatty acids. Triglycerides are the main constituents of body fat in humans and other animals, as well as vegetable fat. They are also present in the blood to enable the bidirectional transference of adipose fat and blood glucose from the liver, and are a major component of human skin oils (Wikipedia). De novo biosynthesis of triglycerides is also known as the phosphatidic acid pathway, and it is mainly associated with the liver and adipose tissue. All membrane-localized enzymes are coloured dark green in the image. First, dihydroxyacetone phosphate (or glycerone phosphate) from glycolysis is used by the cytosolic enzyme glycerol-3-phosphate dehydrogenase [NAD(+)] to synthesize sn-glycerol 3-phosphate. Second, the mitochondrial outer membrane enzyme glycerol-3-phosphate acyltransferase esterifies an acyl-group to the sn-1 position of sn-glycerol 3-phosphate to form 1-acyl-sn-glycerol 3-phosphate (lysophosphatidic acid or LPA). The next three steps are localized to the endoplasmic reticulum membrane. The enzyme 1-acyl-sn-glycerol-3-phosphate acyltransferase converts LPA into phosphatidic acid (1,2-diacyl-sn-glycerol 3-phosphate) by esterifying an acyl-group to the sn-2 position of the glycerol backbone. Next, magnesium-dependent phosphatidate phosphatase catalyzes the conversion of phosphatidic acid into diacylglycerol. Last, the enzyme diacylglycerol O-acyltransferase synthesizes triacylglycerol from diacylglycerol and a fatty acyl-CoA.

Proteins
Diacylglycerol O-acyltransferase 1 (Dgat1, Q9Z2A7); Glycerol-3-phosphate acyltransferase 1, mitochondrial (Gpam, Q61586); Phosphatidate phosphatase LPIN1 (Lpin1, Q91ZP3); 1-acyl-sn-glycerol-3-phosphate acyltransferase beta (Agpat2, Q8K3K7); Glycerol-3-phosphate dehydrogenase [NAD(+)], cytoplasmic (Gpd1, P13707)

Metabolites
Coenzyme A; DG(18:1(9Z)/20:1(11Z)/0:0); Dihydroxyacetone phosphate; Docosadienoyl-CoA; Glycerol 3-phosphate; Gondoyl-CoA; Hydrogen Ion; LPA(18:1(9Z)/0:0); NAD; NADH; Oleoyl-CoA; PA(18:1(9Z)/20:1(11Z)); Phosphate; TG(18:1(9Z)/20:1(11Z)/22:2(13Z,16Z)); Water

Steps
1. NADH + Dihydroxyacetone phosphate + Hydrogen Ion => NAD + Glycerol 3-phosphate; catalyst: Glycerol-3-phosphate dehydrogenase [NAD(+)], cytoplasmic (Gpd1)
2. Oleoyl-CoA + Glycerol 3-phosphate => Coenzyme A + LPA(18:1(9Z)/0:0); catalyst: Glycerol-3-phosphate acyltransferase 1, mitochondrial (Gpam)
3. Transport: LPA(18:1(9Z)/0:0) [Mitochondrial Outer Membrane] => LPA(18:1(9Z)/0:0) [Endoplasmic Reticulum Membrane]
4. LPA(18:1(9Z)/0:0) + Gondoyl-CoA => Coenzyme A + PA(18:1(9Z)/20:1(11Z)); catalyst: 1-acyl-sn-glycerol-3-phosphate acyltransferase beta (Agpat2)
5. Water + PA(18:1(9Z)/20:1(11Z)) => DG(18:1(9Z)/20:1(11Z)/0:0) + Phosphate; catalyst: Phosphatidate phosphatase LPIN1 (Lpin1)
6. DG(18:1(9Z)/20:1(11Z)/0:0) + Docosadienoyl-CoA => Coenzyme A + TG(18:1(9Z)/20:1(11Z)/22:2(13Z,16Z)); catalyst: Diacylglycerol O-acyltransferase 1 (Dgat1)

Linked pathways
Glycolysis via Dihydroxyacetone phosphate

Pathway: De Novo Triacylglycerol Biosynthesis TG(18:1(9Z)/20:1(11Z)/22:2(13Z,16Z)) (SMP0066499, PW067509)